Folate Metabolism in an organism or community that the file does not name
Subsystem of SRR9205536.asm1 (Gibbons-Lab/2021_microbiome_course_data), a genome-scale metabolic model of an organism or community that the file does not name. It holds 16 reactions and 15 genes.
The model file names no subsystems; reactions are grouped by the subsystem or pathway that their identifiers have in BiGG, VMH, KEGG or MetaCyc, so a group may be only a fragment of its pathway.

1. Alkaline phosphatase  Dihydroneopterin (AKP1), EC 3.1.3.1
   2-Amino-4-hydroxy-6-(erythro-1,2,3-trihydroxypropyl)dihydropteridine triphosphate + 3 H2O -> Dihydroneopterin + 2 H+ + 3 Phosphate  (cytosol)
   Genes: k141_66_29 or k141_75_8

2. Folate reductase (FOLR2), EC 1.5.1.3
   Folate + Nicotinamide adenine dinucleotide phosphate - reduced + H+ -> 7,8-Dihydrofolate + Nicotinamide adenine dinucleotide phosphate  (cytosol)
   Genes: k141_5_133

3. Formimidoyltransferase cyclodeaminase reversible (FTCD), EC 4.3.1.4
   5-Formiminotetrahydrofolate + 2 H+ -> 5,10-Methenyltetrahydrofolate + Ammonium  (cytosol)
   Genes: k141_31_13

4. Methenyltetrahydrofolate cyclohydrolase (MTHFC), EC 1.5.1.15, 3.5.4.9
   H2O + 5,10-Methenyltetrahydrofolate <-> 10-Formyltetrahydrofolate + H+  (cytosol)
   Genes: k141_5_13

5. Methenyltetrahydrofolate cyclohydrolase (MTHFC_1), EC 1.5.1.15, 3.5.4.9
   H2O + 5,10-Methenyltetrahydrofolate -> 10-Formyltetrahydrofolate + H+  (cytosol)
   Genes: k141_5_13

6. Methylenetetrahydrofolate dehydrogenase (NADP) (MTHFD), EC 1.5.1.5
   5,10-Methylenetetrahydrofolate + Nicotinamide adenine dinucleotide phosphate <-> 5,10-Methenyltetrahydrofolate + Nicotinamide adenine dinucleotide phosphate - reduced  (cytosol)
   Genes: k141_5_13

7. Tetrahydrofolate aminomethyltransferase (THFAT), EC 2.1.2.10
   H2O + 5,10-Methenyltetrahydrofolate -> 5-Formyltetrahydrofolate + H+  (cytosol)
   Genes: k141_31_58

8. Aminomethyltransferase (FOMETRi), EC 2.1.2.10
   5-Formyltetrahydrofolate + H+ -> H2O + 5,10-Methenyltetrahydrofolate  (cytosol)
   Genes: k141_5_208

9. 5-Formyltetrahydrofolate (GLUFT), EC 2.1.2.5
   5-Formyltetrahydrofolate + L-Glutamate -> N-Formyl-L-glutamate + 5,6,7,8-Tetrahydrofolate  (cytosol)
   Genes: k141_31_13

10. Formate-tetrahydrofolate ligase (FTHFLi), EC 6.3.4.3
   ATP + Formate + 5,6,7,8-Tetrahydrofolate -> 10-Formyltetrahydrofolate + ADP + Phosphate  (cytosol)
   Genes: k141_5_13

11. Glycine Cleavage System (GLYCL), EC 1.4.4.2, 1.8.1.4, 2.1.2.10
   Glycine + Nicotinamide adenine dinucleotide + 5,6,7,8-Tetrahydrofolate -> CO2 + 5,10-Methylenetetrahydrofolate + Nicotinamide adenine dinucleotide - reduced + Ammonium  (cytosol)
   Genes: k141_68_404 or (k141_53_81 and k141_5_208 and k141_68_343) or (k141_53_81 and k141_5_208 and k141_68_343 and k141_68_404)

12. Methylenetetrahydrofolate dehydrogenase  NAD (MTHFD2i), EC 1.5.1.15
   5,10-Methylenetetrahydrofolate + Nicotinamide adenine dinucleotide -> 5,10-Methenyltetrahydrofolate + Nicotinamide adenine dinucleotide - reduced  (cytosol)
   Genes: k141_5_13

13. 5 10 methylenetetrahydrofolatereductase  NADPH (MTHFR3), EC 1.5.1.20
   2 H+ + 5,10-Methylenetetrahydrofolate + Nicotinamide adenine dinucleotide phosphate - reduced -> 5-Methyltetrahydrofolate + Nicotinamide adenine dinucleotide phosphate  (cytosol)
   Genes: k141_40_139 or k141_40_140

14. Glycolaldehyde dehydrogenase (GCALDD), EC 1.2.1.21
   Glycolaldehyde + H2O + Nicotinamide adenine dinucleotide -> Glycolate + 2 H+ + Nicotinamide adenine dinucleotide - reduced  (cytosol)

15. 2-amino-4-hydroxy-6-hydroxymethyldihydropteridine diphosphokinase (HPPK)
   2 Amino 4 hydroxy 6 hydroxymethyl 7 8 dihydropteridine + ATP -> 2 Amino 4 hydroxy 6 hydroxymethyl 7 8 dihydropteridine diphosphate + AMP + H+  (cytosol)
   Genes: k141_19_139 or k141_19_211

16. Dihydropteroate synthase (FOLD3), EC 2.5.1.15
   2 Amino 4 hydroxy 6 hydroxymethyl 7 8 dihydropteridine diphosphate + 4-Aminobenzoate -> Dihydropteroate + Diphosphate  (cytosol)
   Genes: k141_13_167